# Fatty acid degradation - Clostridium botulinum A2
KEGG pathway cby00071
Organism: Clostridium botulinum A2 (Prokaryotes > Bacteria > Clostridia > Clostridium)
Derived from the reference map by orthology, which does not show that the pathway is active here.
Class: Metabolism > Lipid metabolism

[Reactions]
  Hexanoyl-CoA => trans-Hex-2-enoyl-CoA. Hexanoyl-CoA + FAD <=> trans-Hex-2-enoyl-CoA + FADH2 (R04751, EC 1.3.8.1). Catalysed by butyryl-CoA dehydrogenase: bcd (CLM_3611).
  3-Oxohexanoyl-CoA <=> Butanoyl-CoA + Acetyl-CoA. Acetyl-CoA + Butanoyl-CoA <=> CoA + 3-Oxohexanoyl-CoA (R01177, EC 2.3.1.9). Catalysed by acetyl-CoA C-acetyltransferase: CLM_3612.
  Butanoyl-CoA => Crotonoyl-CoA. Butanoyl-CoA + FAD <=> FADH2 + Crotonoyl-CoA (R01175, EC 1.3.8.1). Catalysed by butyryl-CoA dehydrogenase: bcd.
  Acetoacetyl-CoA <=> Acetyl-CoA. 2 Acetyl-CoA <=> CoA + Acetoacetyl-CoA (R00238, EC 2.3.1.9). Catalysed by acetyl-CoA C-acetyltransferase: CLM_3612.
  Primary alcohol <=> Aldehyde. Primary alcohol + NAD+ <=> Aldehyde + NADH + H+ (R00623, EC 1.1.1.1). Catalysed by acetaldehyde dehydrogenase / alcohol dehydrogenase: adhE (CLM_0413).
  Aldehyde <=> Fatty acid. Aldehyde + NAD+ + H2O <=> Fatty acid + NADH + H+ (R00631, EC 1.2.1.3). Catalysed by aldehyde dehydrogenase (NAD+): CLM_1257.
